One subsystem of AGORA2 Fusobacterium nucleatum subsp vincentii 3 1 27, a genome-scale metabolic model of Fusobacterium nucleatum subsp vincentii 3 1 27, version 2.01: 21 reactions and 19 genes.

1. N-acetylmuramoyl-L-alanine amidase, EC 3.5.1.28
   N-Acetyl-D-muramoyl-L-alanine + H2O -> N-Acetyl-D-muramoate + L-alanine  (cytosol)
   Genes: 469602.3.peg.2076
   MetaNetX MNXR68350

2. UDP-N-acetylmuramoyl-L-alanine synthetase, EC 6.3.2.8
   L-alanine + ATP + UDP-N-acetylmuramate -> ADP + H+ + phosphate + UDP-N-acetylmuramoyl-L-alanine  (cytosol)
   Genes: 469602.3.peg.1766
   MetaNetX MNXR55986

3. UDP-N-acetylmuramoyl-L-alanyl-D-glutamate synthetase, EC 6.3.2.9
   ATP + D-Glutamate + UDP-N-acetylmuramoyl-L-alanine -> ADP + H+ + phosphate + UDP-N-acetylmuramoyl-L-alanyl-D-glutamate  (cytosol)
   Genes: 469602.3.peg.1764
   MetaNetX MNXR5205

4. UDP-N-acetylmuramoyl-L-alanyl-D-glutamyl-meso-2,6-diaminopimelate synthetase, EC 6.3.2.13
   meso-2,6-Diaminoheptanedioate + ATP + UDP-N-acetylmuramoyl-L-alanyl-D-glutamate -> ADP + H+ + phosphate + UDP-N-acetylmuramoyl-L-alanyl-D-gamma-glutamyl-meso-2,6-diaminopimelate  (cytosol)
   Genes: 469602.3.peg.717
   MetaNetX MNXR5186

5. UDP-N-acetylmuramoyl-L-alanyl-D-glutamyl-meso-2,6-diaminopimeloyl-D-alanyl-D-alanine synthetase, EC 6.3.2.15
   D-Alanyl-D-alanine + ATP + UDP-N-acetylmuramoyl-L-alanyl-D-gamma-glutamyl-meso-2,6-diaminopimelate -> ADP + H+ + phosphate + UDP-N-acetylmuramoyl-L-alanyl-D-glutamyl-meso-2,6-diaminopimeloyl-D-alanyl-D-alanine  (cytosol)
   Genes: 469602.3.peg.1761
   MetaNetX MNXR5251

6. phospho-N-acetylmuramoyl-pentapeptide-transferase (meso-2,6-diaminopimelate), EC 2.7.8.13
   Undecaprenyl phosphate + UDP-N-acetylmuramoyl-L-alanyl-D-glutamyl-meso-2,6-diaminopimeloyl-D-alanyl-D-alanine -> Undecaprenyl-diphospho-N-acetylmuramoyl-L-alanyl-D-glutamyl-meso-2,6-diaminopimeloyl-D-alanyl-D-alanine + UMP  (cytosol)
   Genes: 469602.3.peg.1763
   MetaNetX MNXR4101

7. UDP-N-acetylglucosamine-N-acetylmuramyl-(pentapeptide)pyrophosphoryl-undecaprenol N-acetylglucosamine transferase, EC 2.4.1.227
   UDP-N-acetyl-alpha-D-glucosamine(2-) + Undecaprenyl-diphospho-N-acetylmuramoyl-L-alanyl-D-glutamyl-meso-2,6-diaminopimeloyl-D-alanyl-D-alanine -> H+ + Undecaprenyl-diphospho-N-acetylmuramoyl-(N-acetylglucosamine)-L-ala-D-glu-meso-2,6-diaminopimeloyl-D-ala-D-ala + UDP  (cytosol)
   Genes: 469602.3.peg.1765
   MetaNetX MNXR55985

8. Peptidoglycan subunit synthesis
   Peptidoglycan polymer (n-1 subunits) + H+ + Undecaprenyl-diphospho-N-acetylmuramoyl-(N-acetylglucosamine)-L-ala-D-glu-meso-2,6-diaminopimeloyl-D-ala-D-ala -> Peptidoglycan polymer (n subunits) + CO2 + Undecaprenyl diphosphate  (cytosol)
   Genes: 469602.3.peg.1373
   MetaNetX MNXR67415

9. undecaprenyl-diphosphatase, EC 3.6.1.27
   H2O + Undecaprenyl diphosphate -> H+ + phosphate + Undecaprenyl phosphate  (cytosol)
   Genes: 469602.3.peg.1593
   MetaNetX MNXR55989

10. phospho-N-acetylmuramoyl-pentapeptide-transferase (gamma-glutamate), EC 2.7.8.13
   UDP-N-acetylmuramoyl-L-alanyl-gamma-D-glutamyl-L-lysyl-D-alanyl-D-alanine + Undecaprenyl phosphate -> Undecaprenyl-diphospho-N-acetylmuramoyl-L-alanyl-gamma-D-glutamyl-L-lysyl-D-alanyl-D-alanine + UMP  (cytosol)
   Genes: 469602.3.peg.1763
   MetaNetX MNXR55822

11. UDP-N-acetylglucosamine-N-acetylmuramyl-(pentapeptide)pyrophosphoryl-undecaprenol N-acetylglucosamine transferase, EC 2.4.1.227
   Undecaprenyl-diphospho-N-acetylmuramoyl-L-alanyl-gamma-D-glutamyl-L-lysyl-D-alanyl-D-alanine + UDP-N-acetyl-alpha-D-glucosamine(2-) -> H+ + Undecaprenyl-diphospho-N-acetylmuramoyl-(N-acetylglucosamine)-L-alanyl-gamma-D-glutamyl-L-lysyl-D-alanyl-D-alanine + UDP  (cytosol)
   Genes: 469602.3.peg.1765
   MetaNetX MNXR55984

12. Ethanolamine ammonia-lyase, EC 4.3.1.7
   Ethanolamine -> Acetaldehyde + Ammonium  (cytosol)
   Genes: 469602.3.peg.241 and 469602.3.peg.242
   Rhea 15316; KEGG R00749; MetaNetX MNXR97968

13. glucosamine-1-phosphate N-acetyltransferase, EC 2.3.1.157
   Acetyl-CoA + D-Glucosamine 1-phosphate -> N-Acetyl-D-glucosamine 1-phosphate + CoA + H+  (cytosol)
   Genes: 469602.3.peg.164
   MetaNetX MNXR2417

14. Hexadecanoyl(palmitoyl)-glycerol-3-phosphate O-acyltransferase
   Glycerol 3-phosphate + fa6coa,Iso-C16:0 CoA Isohexadecanoyl-CoA <-> 1-hexadecanoyl-sn-glycerol 3-phosphate + CoA  (cytosol)
   Genes: 469602.3.peg.1364 and 469602.3.peg.492
   MetaNetX MNXR80496

15. phosphoglucosamine mutase, EC 5.4.2.10
   D-Glucosamine 1-phosphate <-> D-Glucosamine 6-phosphate  (cytosol)
   Genes: 469602.3.peg.1343 or 469602.3.peg.1912
   MetaNetX MNXR4183

16. Stearoyl-glycerol-3-phosphate O-acyltransferase
   Glycerol 3-phosphate + Stearoyl-CoA (n-C18:0CoA) -> 1-octadecanoyl-sn-glycerol 3-phosphate + CoA  (cytosol)
   Genes: 469602.3.peg.1364 and 469602.3.peg.492
   MetaNetX MNXR92341

17. Tetradecanoyl-CoA(myristoyl)-glycerol-3-phosphate O-acyltransferase
   Glycerol 3-phosphate + Tetradecanoyl-CoA (n-C14:0CoA) <-> 1-tetradecanoyl-sn-glycerol 3-phosphate + CoA  (cytosol)
   Genes: 469602.3.peg.1364 and 469602.3.peg.492
   MetaNetX MNXR28660

18. DTDP-4-Dehydrorhamnose 3, 5-Epimerase, EC 5.1.3.13
   dTDP-4-dehydro-6-deoxy-alpha-D-glucose(2-) -> dTDP-4-dehydro-6-deoxy-L-mannose(2-)  (cytosol)
   Genes: 469602.3.peg.1594
   MetaNetX MNXR74752

19. UDP-N-acetylenolpyruvoylglucosamine reductase, EC 1.1.1.158
   H+ + NADPH + UDP-N-acetyl-3-O-(1-carboxyvinyl)-D-glucosamine -> NADP+ + UDP-N-acetylmuramate  (cytosol)
   Genes: 469602.3.peg.1767
   MetaNetX MNXR55988

20. Undecaprenyl diphosphate synthase, EC 2.5.1.31
   Farnesyl diphosphate + 8 Isopentenyl diphosphate -> 8 Diphosphate + Undecaprenyl diphosphate  (cytosol)
   MetaNetX MNXR55990

21. URFGTT, EC 2.1.1.-
   2-Octaprenyl-6-methoxy-1,4-benzoquinone + S-Adenosyl-L-methionine -> 2-Octaprenyl-3-methyl-6-methoxy-1,4-benzoquinone + S-Adenosyl-L-homocysteine + H+  (cytosol)
   Genes: 469602.3.peg.1669
   MetaNetX MNXR56039

Subsystem: Cell wall biosynthesis